2,3-dihydroxybenzoate biosynthesis in an organism or community that the file does not name
Subsystem of GCA_000828055.2 (dienerlab/2026_strain_course), a genome-scale metabolic model of an organism or community that the file does not name. It holds 3 reactions and 4 genes.

1. Chorismate hydroxymutase, EC 5.4.4.2
   Chorismate <-> Isochorismate  (cytosol)
   Genes: CP010523_2_1447 or CP010523_2_3756

2. Isochorismate pyruvate-hydrolase, EC 3.3.2.1
   H2O + Isochorismate -> Pyruvate + 2,3-Dihydroxy-2,3-dihydrobenzoate  (cytosol)
   Genes: CP010523_2_3754

3. 2,3-dihydro-2,3-dihydroxybenzoate:NAD+ oxidoreductase, EC 1.3.1.28
   NAD + 2,3-Dihydroxy-2,3-dihydrobenzoate <-> H+ + NADH + 2,3-Dihydroxybenzoate  (cytosol)
   Genes: CP010523_2_3753